Riboflavin metabolism in Anaeromyxobacter dehalogenans
Subsystem of Anaeromyxobacter dehalogenans 2CP-C (ModelSEED/ProjectNotebooks), a genome-scale metabolic model of Anaeromyxobacter dehalogenans. It holds 9 reactions and 8 genes.
The model file names no subsystems; reactions are grouped by the subsystem or pathway that their identifiers have in BiGG, VMH, KEGG or MetaCyc, so a group may be only a fragment of its pathway.

reaction | equation | compartment | EC | gene rule | PMID
GTP 7,8-8,9-dihydrolase (pyrophosphate-forming) | GTP + 3 H2O -> 2,5-Diamino-6-(5'-phosphoribosylamino)-4-pyrimidineone + Formate + PPi + H+ | cytosol | 3.5.4.25 | peg_2732 or peg_506 or peg_1658 | -
2,5-Diamino-6-hydroxy-4-(5-phosphoribosylamino)-pyrimidine | 2,5-Diamino-6-(5'-phosphoribosylamino)-4-pyrimidineone + H+ + H2O -> NH3 + 5-Amino-6--5-phosphoribosylaminouracil | cytosol | 3.5.4.26 | peg_2734 | -
5-amino-6-(5-phosphoribitylamino)uracil:NADP+ 1'-oxidoreductase | 5-Amino-6--5-phosphoribitylaminouracil + NADP <-> 5-Amino-6--5-phosphoribosylaminouracil + NADPH + H+ | cytosol | 1.1.1.193 | peg_2734 | -
pyrimidine phosphatase | 5-Amino-6--5-phosphoribitylaminouracil + H2O -> Phosphate + 4--1-D-Ribitylamino-5-aminouracil + H+ | cytosol | 3.1.3.-, 3.1.3.104 | GAP | -
6,7-Dimethyl-8-(1-D-ribityl)lumazine:6,7-dimethyl-8-(1-D-ribityl) | 3-4-dihydroxy-2-butanone4-phosphate + 4--1-D-Ribitylamino-5-aminouracil <-> Phosphate + H+ + 6-7-Dimethyl-8--1-D-ribityllumazine + 2 H2O | cytosol | 2.5.1.78 | peg_2731 | -
6,7-Dimethyl-8-(1-D-ribityl)lumazine:6,7-dimethyl-8-(1-D-ribityl) | 2 6-7-Dimethyl-8--1-D-ribityllumazine -> 4--1-D-Ribitylamino-5-aminouracil + Riboflavin | cytosol | 2.5.1.9 | peg_2733 | -
ATP:riboflavin 5'-phosphotransferase | ATP + Riboflavin <-> FMN + ADP | cytosol | 2.7.1.26 | peg_619 | -
ATP:FMN adenylyltransferase | ATP + FMN -> FAD + PPi | cytosol | 2.7.7.2 | peg_619 | -
3,4-Dihydroxy-2-butanone 4-phosphate synthase | D-Ribulose5-phosphate -> 3-4-dihydroxy-2-butanone4-phosphate + Formate + H+ | cytosol | 4.1.99.12 | peg_2732 or peg_506 or peg_1658 | -